GEM_ADVE_OB3b_pMMO_DC (junwony/OB3b_GEM): Cysteine and methionine metabolism
Organism: an organism or community that the file does not name
22 reactions and 20 genes.
The model file names no subsystems; reactions are grouped by the subsystem or pathway that their identifiers have in BiGG, VMH, KEGG or MetaCyc, so a group may be only a fragment of its pathway.

1. acetyl-CoA:L-serine O-acetyltransferase (rxn00423_c0), EC 2.3.1.30
   Acetyl-CoA + L-Serine => CoA + O-Acetyl-L-serine  (cytosol)
   Genes: ADVE02_v2_12730 and ADVE02_v2_10600 and ADVE02_v2_12527 and ADVE02_v2_13318
   Rhea 24563; KEGG R00586; MetaNetX MNXR104275

2. O3-acetyl-L-serine:hydrogen-sulfide 2-amino-2-carboxyethyltransferase (rxn00649_c0), EC 2.5.1.47, 2.5.1.65
   H2S + O-Acetyl-L-serine => Acetate + L-Cysteine  (cytosol)
   Genes: ADVE02_v2_12960 and ADVE02_v2_10463
   Rhea 14832; KEGG R00897; MetaNetX MNXR97007

3. O-Acetyl-L-homoserine succinate-lyase (adding cysteine) (rxn02302_c0), EC 2.5.1.48
   L-Cysteine + O-Acetyl-L-homoserine <=> Acetate + H+ + Cystathionine  (cytosol)
   Genes: ADVE02_v2_10706
   Rhea 30934; KEGG R03217; MetaNetX MNXR95637, MNXR134353

4. O4-succinyl-L-homoserine:hydrogen sulfide S-(3-amino-3-carboxypropyl)transferase (rxn05957_c0), EC 2.5.1.48, 2.5.1.-
   H2S + O-Succinyl-L-homoserine => Succinate + Homocysteine  (cytosol)
   Genes: ADVE02_v2_14366 and ADVE02_v2_10036
   Rhea 27829; KEGG R01288; MetaNetX MNXR104382, MNXR138828

5. 5-Methyltetrahydrofolate:L-homocysteine S-methyltransferase (rxn00693_c0), EC 2.1.1.13
   Homocysteine + 5-Methyltetrahydrofolate <=> L-Methionine + Tetrahydrofolate  (cytosol)
   Genes: ADVE02_v2_11115
   Rhea 11173, 11175; KEGG R00946; MetaNetX MNXR141853, MNXR139019

6. ATP:L-methionine S-adenosyltransferase (rxn00126_c0), EC 2.5.1.6
   H2O + ATP + L-Methionine => Phosphate + PPi + S-Adenosyl-L-methionine + H+  (cytosol)
   Genes: ADVE02_v2_14154
   Rhea 21083, 21081; KEGG R00177; MetaNetX MNXR101407

7. S-adenosyl-L-methionine carboxy-lyase [(5-deoxy-5-adenosyl)(3-aminopropyl)methylsulfonium-forming] (rxn00127_c0), EC 4.1.1.50
   S-Adenosyl-L-methionine + H+ => CO2 + S-Adenosylmethioninamine  (cytosol)

8. S-Adenosylmethioninamine:putrescine 3-aminopropyltransferase (rxn01406_c0), EC 2.5.1.16
   Putrescine + S-Adenosylmethioninamine => H+ + 5-Methylthioadenosine + Spermidine  (cytosol)
   Genes: ADVE02_v2_12656
   Rhea 12724; KEGG R01920; MetaNetX MNXR95860

9. S-methyl-5'-thioadenosine:phosphate S-methyl-5-thio-alpha-D-ribosyl-transferase (rxn01022_c0), EC 2.4.2.28
   Phosphate + 5-Methylthioadenosine <=> Adenine + methylthioribose-1-phosphate  (cytosol)
   Genes: ADVE02_v2_10594
   Rhea 11855, 11853; KEGG R01402; MetaNetX MNXR101745

10. 5-Methylthio-5-deoxy-D-ribose-1-phosphate ketol-isomerase (rxn03057_c0), EC 5.3.1.23
   methylthioribose-1-phosphate <=> methylthioribulose-1-phosphate  (cytosol)
   Genes: ADVE02_v2_13995
   Rhea 19990, 19992; KEGG R04420; MetaNetX MNXR101759

11. S-Methyl-5-thio-D-ribulose-1-phosphate hydro-lyase (rxn05104_c0), EC 4.2.1.109
   methylthioribulose-1-phosphate => H2O + 2,3-diketo5-methylthio-1-phosphopentane  (cytosol)
   Genes: ADVE02_v2_10781

12. 2,3-diketo-5-methylthiopentyl-1-phosphate keto---enol-isomerase (rxn05105_c0), EC 5.3.2.5, 3.1.3.77
   2,3-diketo5-methylthio-1-phosphopentane <=> 2-Hydroxy-3-keto-5-methylthiopentenyl-1-phosphate  (cytosol)
   Genes: ADVE02_v2_10781
   Rhea 18770, 18772; KEGG R07393; MetaNetX MNXR125982

13. 2-hydroxy-5-(methylthio)-3-oxopent-1-enyl phosphate phosphohydrolase (rxn05106_c0), EC 3.1.3.87, 3.1.3.77
   H2O + 2-Hydroxy-3-keto-5-methylthiopentenyl-1-phosphate => Phosphate + 1,2-dihydroxy-3-keto-5-methylthiopentene  (cytosol)
   Genes: ADVE02_v2_10781
   Rhea 14482, 14484; KEGG R07394; MetaNetX MNXR94815

14. 1,2-dihydroxy-5-(methylthio)pent-1-en-3-one:oxygen oxidoreductase (formate-forming) (rxn05092_c0), EC 1.13.11.54
   O2 + 1,2-dihydroxy-3-keto-5-methylthiopentene => 4-methylthio 2-oxobutyrate + Formate + 2 H+  (cytosol)

15. 2-keto-4-methylthiobutyrate transamination (rxn05108_c0), EC 2.6.1.5, 2.6.1.57
   L-Glutamate + 4-methylthio 2-oxobutyrate => 2-Oxoglutarate + L-Methionine  (cytosol)
   Genes: ADVE02_v2_12831

16. L-methionine:oxidized-thioredoxin S-oxidoreductase (rxn06077_c0), EC 1.8.4.13, 1.8.4.14
   H2O + L-Methionine + trdox <=> L-Methionine S-oxide + trdrd  (cytosol)
   Genes: ADVE02_v2_12371
   KEGG R02025; MetaNetX MNXR101484

17. O-acetyl-L-homoserine acetate-lyase (L-homocysteine forming) (rxn06078_c0)
   H2S2O3 + O-Acetyl-L-homoserine + trdrd => Acetate + H+ + Sulfite + Homocysteine + trdox  (cytosol)
   Genes: ADVE02_v2_14366 and ADVE02_v2_10036
   KEGG R02026; MetaNetX MNXR95622, MNXR138033

18. S-Adenosyl-L-homocysteine hydrolase (rxn00141_c0), EC 3.3.1.1
   H2O + S-Adenosyl-homocysteine <=> Homocysteine + Adenosine  (cytosol)
   Genes: ADVE02_v2_12137
   Rhea 21711; KEGG R00192; MetaNetX MNXR95492, MNXR138021

19. S-adenosylmethioninamine:spermidine 3-aminopropyltransferase (rxn02061_c0), EC 2.5.1.22, 2.5.1.16
   S-Adenosylmethioninamine + Spermidine => Spermine + 5-Methylthioadenosine + H+  (cytosol)
   Rhea 19974, 19976; KEGG R02869; MetaNetX MNXR96042

20. O-Succinyl-L-homoserine succinate-lyase (deaminating; 2-oxobutanoate-forming) (rxn00740_c0), EC 2.5.1.48, 4.3.1.-
   H2O + O-Succinyl-L-homoserine => NH3 + Succinate + H+ + 2-Oxobutyrate  (cytosol)
   Genes: ADVE02_v2_10706
   KEGG R00999; MetaNetX MNXR104384

21. Acetyl-CoA:L-homoserine O-acetyltransferase (rxn01303_c0), EC 2.3.1.31
   Acetyl-CoA + L-Homoserine => CoA + O-Acetyl-L-homoserine  (cytosol)
   Genes: ADVE02_v2_11544 and ADVE02_v2_20176
   Rhea 13704; KEGG R01776; MetaNetX MNXR100736

22. O-acetyl-L-homoserine:hydrogen sulfide S-(3-amino-3-carboxypropyl)transferase (rxn00952_c0), EC 4.2.99.10, 2.5.1.49
   H2S + O-Acetyl-L-homoserine => Acetate + Homocysteine  (cytosol)
   Genes: ADVE02_v2_14366 and ADVE02_v2_10036
   Rhea 27825; KEGG R01287; MetaNetX MNXR95631, MNXR138035